GCF_001421965 (apachecolab/GEM-Generation-Pipeline): Transport
Organism: an organism or community that the file does not name
80 reactions and 49 genes.
The model file names no subsystems; reactions are grouped by the subsystem or pathway that their identifiers have in BiGG, VMH, KEGG or MetaCyc, so a group may be only a fragment of its pathway.

1. 2 Phosphoglycolate transport inout via proton symport (2PGLYCt6)
   2-Phosphoglycolate [extracellular space] + H+ [extracellular space] <-> 2-Phosphoglycolate [cytosol] + H+ [cytosol]

2. N-Acetyl-D-glucosamine transport via PEP:Pyr PTS (ACGApts)
   N-Acetyl-D-glucosamine [extracellular space] + Phosphoenolpyruvate [cytosol] -> N-Acetyl-D-glucosamine 6-phosphate [cytosol] + Pyruvate [cytosol]
   Genes: WP_056000078.1 or (WP_056000078.1 and WP_056000966.1 and WP_056002640.1)

3. Acetoin transport via ABC system (ACTNabc)
   R Acetoin [extracellular space] + ATP [cytosol] + H2O [cytosol] -> R Acetoin [cytosol] + ADP [cytosol] + H+ [cytosol] + Phosphate [cytosol]
   Genes: WP_055998028.1

4. Arbutin transport via PEPPyr PTS (ARBTpts)
   Arbutin [extracellular space] + Phosphoenolpyruvate [cytosol] -> Arbutin 6-phosphate [cytosol] + Pyruvate [cytosol]
   Genes: WP_056000078.1 and WP_056000966.1

5. L-arabinose transport via ABC system (ARBabc), EC 3.6.3.17
   L-Arabinose [extracellular space] + ATP [cytosol] + H2O [cytosol] -> ADP [cytosol] + L-Arabinose [cytosol] + H+ [cytosol] + Phosphate [cytosol]
   Genes: WP_055996500.1 and WP_055996503.1

6. L-arabinose transport via proton symport (ARBt2r)
   L-Arabinose [extracellular space] + H+ [extracellular space] -> L-Arabinose [cytosol] + H+ [cytosol]
   Genes: WP_056001316.1 or WP_200910869.1

7. Beta Alanine transport in via proton symport (BALAt2r)
   Beta-Alanine [extracellular space] + H+ [extracellular space] -> Beta-Alanine [cytosol] + H+ [cytosol]

8. MNXR1163 (CHSTEROLt_1)
   ATP [cytosol] + Chsterol c [extracellular space] + H2O [cytosol] -> ADP [cytosol] + Chsterol c [cytosol] + H+ [cytosol] + Phosphate [cytosol]

9. Citrate transport in via Ca complex (CITt14)
   Calcium [extracellular space] + Citrate [extracellular space] + H+ [extracellular space] -> Calcium [cytosol] + Citrate [cytosol] + H+ [cytosol]
   Genes: WP_055998178.1

10. Cobalt transport via ABC system (COabc)
   ATP [cytosol] + Co2+ [extracellular space] + H2O [cytosol] -> ADP [cytosol] + Co2+ [cytosol] + H+ [cytosol] + Phosphate [cytosol]
   Genes: WP_055999897.1

11. Cytidine transport in via proton symport (CYTDt2)
   Cytidine [extracellular space] + H+ [extracellular space] -> Cytidine [cytosol] + H+ [cytosol]
   Genes: WP_055996599.1

12. Major Facilitator(MFS) TCDB:2.A.1.14.6 (Clt)
   Chloride [extracellular space] <-> Chloride [cytosol]
   Genes: WP_183128830.1

13. Dodecanoate transport via proton symport (DDCAt2pp)
   Dodecanoate (n-C12:0) [periplasm] + H+ [periplasm] -> Dodecanoate (n-C12:0) [cytosol] + H+ [cytosol]
   Genes: WP_082449811.1

14. Dextrin transport in via proton symport (DEXTRINt2)
   Dextrin [extracellular space] + H+ [extracellular space] -> Dextrin [cytosol] + H+ [cytosol]

15. Iron (II) transport via ABC system (FE2abc)
   ATP [cytosol] + Fe2+ [extracellular space] + H2O [cytosol] -> ADP [cytosol] + Fe2+ [cytosol] + H+ [cytosol] + Phosphate [cytosol]
   Genes: WP_055998844.1

16. Iron (III) transport via ABC system (FE3abc), EC 3.6.3.30
   ATP [cytosol] + Iron (Fe3+) [extracellular space] + H2O [cytosol] -> ADP [cytosol] + Iron (Fe3+) [cytosol] + H+ [cytosol] + Phosphate [cytosol]
   Genes: WP_056000515.1

17. Formate transport in via proton symport (FORt2)
   Formate [extracellular space] + H+ [extracellular space] -> Formate [cytosol] + H+ [cytosol]
   Genes: WP_056002587.1

18. D-fructose transport via PEP:Pyr PTS (FRUpts)
   D-Fructose [extracellular space] + Phosphoenolpyruvate [cytosol] -> D-Fructose 1-phosphate [cytosol] + Pyruvate [cytosol]
   Genes: WP_055998796.1 or WP_056000078.1 or WP_056000233.1 or (WP_055998796.1 and WP_056000078.1) or (WP_056000078.1 and WP_056000966.1) or (WP_055998796.1 and WP_056000078.1 and WP_056000966.1)

19. D-fructose transport in via proton symport (periplasm) (FRUt3)
   D-Fructose [periplasm] + H+ [periplasm] -> D-Fructose [cytosol] + H+ [cytosol]
   Genes: WP_056004006.1

20. D-galactonate transport via proton symport, reversible (GALCTNt2r)
   D-Galactonate [extracellular space] + H+ [extracellular space] -> D-Galactonate [cytosol] + H+ [cytosol]

21. Galactomannan transport via ABC system (GALMAN4abc)
   ATP [cytosol] + Galactomannan(n=4 repeat units mannose, alpha-1,4 man) [extracellular space] + H2O [cytosol] -> ADP [cytosol] + Galactomannan(n=4 repeat units mannose, alpha-1,4 man) [cytosol] + H+ [cytosol] + Phosphate [cytosol]
   Genes: WP_055996464.1

22. Galactomannan transport via ABC system (GALMAN6abc)
   ATP [cytosol] + Galactomannan(n=6 repeat units mannose, alpha-1,4 man) [extracellular space] + H2O [cytosol] -> ADP [cytosol] + Galactomannan(n=6 repeat units mannose, alpha-1,4 man) [cytosol] + H+ [cytosol] + Phosphate [cytosol]
   Genes: WP_055996464.1

23. Galactitol transport via PEP:Pyr PTS (GALTpts)
   Galactitol [extracellular space] + Phosphoenolpyruvate [cytosol] -> Galactitol 1-phosphate [cytosol] + Pyruvate [cytosol]
   Genes: WP_056000078.1

24. D-galactose transport via ABC system (GALabc), EC 3.6.3.17
   ATP [cytosol] + D-Galactose [extracellular space] + H2O [cytosol] -> ADP [cytosol] + D-Galactose [cytosol] + H+ [cytosol] + Phosphate [cytosol]
   Genes: WP_235531648.1

25. D galactose transport in via proton symport (GALt2)
   D-Galactose [extracellular space] + H+ [extracellular space] -> D-Galactose [cytosol] + H+ [cytosol]
   Genes: WP_056002699.1 or WP_200910869.1

26. D-glucosamine transport via PEP:Pyr PTS (GAMpts)
   D-Glucosamine [extracellular space] + Phosphoenolpyruvate [cytosol] -> D-Glucosamine 6-phosphate [cytosol] + Pyruvate [cytosol]
   Genes: WP_056000078.1 and WP_056000966.1

27. Glucomannan transport via ABC system (GLCMAN4abc)
   ATP [cytosol] + Glucomannan (n=4 repeat units, glc beta-1,4 man) [extracellular space] + H2O [cytosol] -> ADP [cytosol] + Glucomannan (n=4 repeat units, glc beta-1,4 man) [cytosol] + H+ [cytosol] + Phosphate [cytosol]
   Genes: WP_055996464.1

28. Glucomannan transport via ABC system (GLCMAN6abc)
   ATP [cytosol] + Glucomannan (n=6 repeat units, glc beta-1,4 man) [extracellular space] + H2O [cytosol] -> ADP [cytosol] + Glucomannan (n=6 repeat units, glc beta-1,4 man) [cytosol] + H+ [cytosol] + Phosphate [cytosol]
   Genes: WP_055996464.1

29. D-glucuronate transport via proton symport, reversible (GLCURt2r)
   D-Glucuronate [extracellular space] + H+ [extracellular space] -> D-Glucuronate [cytosol] + H+ [cytosol]
   Genes: WP_056001304.1

30. D-glucose transport via ABC system (GLCabc), EC 3.6.3.17
   ATP [cytosol] + D-Glucose [extracellular space] + H2O [cytosol] -> ADP [cytosol] + D-Glucose [cytosol] + H+ [cytosol] + Phosphate [cytosol]
   Genes: WP_235531648.1 or (WP_055997998.1 and WP_055998001.1) or (WP_055996498.1 and WP_055996503.1 and WP_055998001.1)

31. D-glucose transport via PEP:Pyr PTS (GLCpts)
   D-Glucose [extracellular space] + Phosphoenolpyruvate [cytosol] -> D-Glucose 6-phosphate [cytosol] + Pyruvate [cytosol]
   Genes: WP_056000078.1 or (WP_056000078.1 and WP_056000966.1)

32. L-glutamine transport via ABC system (GLNabc), EC 3.6.3.21
   ATP [cytosol] + L-Glutamine [extracellular space] + H2O [cytosol] -> ADP [cytosol] + L-Glutamine [cytosol] + H+ [cytosol] + Phosphate [cytosol]
   Genes: WP_056002166.1

33. Glucan transport via ATP transporter (GLUCAN2abc)
   ATP [cytosol] + Beta-1,3/1,4-glucan (Barley, n=6, Glc beta1->3,4 Glc) [extracellular space] + H2O [cytosol] -> ADP [cytosol] + Beta-1,3/1,4-glucan (Barley, n=6, Glc beta1->3,4 Glc) [cytosol] + H+ [cytosol] + Phosphate [cytosol]

34. Glucan transport via ATP transporter (GLUCANabc)
   ATP [cytosol] + Beta-1,3/1,4-glucan (Barley, n=4, Glc beta1->3,4 Glc) [extracellular space] + H2O [cytosol] -> ADP [cytosol] + Beta-1,3/1,4-glucan (Barley, n=4, Glc beta1->3,4 Glc) [cytosol] + H+ [cytosol] + Phosphate [cytosol]

35. L glutamate transport via proton symport  reversible (GLUt2r)
   L-Glutamate [extracellular space] + H+ [extracellular space] -> L-Glutamate [cytosol] + H+ [cytosol]
   Genes: WP_055996371.1 or WP_055998869.1

36. Na+/glutamate symport (GLUt4)
   L-Glutamate [extracellular space] + Sodium [extracellular space] -> L-Glutamate [cytosol] + Sodium [cytosol]
   Genes: WP_055994501.1 or WP_055996371.1 or WP_055998869.1

37. Sn-Glycerol 3-phosphate transport via ABC system (GLYC3Pabc), EC 3.6.3.20
   ATP [cytosol] + Glycerol 3-phosphate [extracellular space] + H2O [cytosol] -> ADP [cytosol] + Glycerol 3-phosphate [cytosol] + H+ [cytosol] + Phosphate [cytosol]
   Genes: WP_055996500.1

38. Glutathione transport (GTHRDt2_1)
   ATP [cytosol] + Reduced glutathione [extracellular space] + H2O [cytosol] -> ADP [cytosol] + Reduced glutathione [cytosol] + H+ [cytosol] + Phosphate [cytosol]
   Genes: WP_055996464.1

39. H2s transport (diffusion) (H2St1)
   Hydrogen sulfide [cytosol] <-> Hydrogen sulfide [extracellular space]
   Genes: none (spontaneous)

40. Heme transport via ABC system (HEMEti), EC 3.6.3.41
   ATP [cytosol] + H2O [cytosol] + Protoheme [extracellular space] -> ADP [cytosol] + H+ [cytosol] + Protoheme [cytosol] + Phosphate [cytosol]
   Genes: WP_055996695.1

41. Ydroxyphenylacetate transport in via proton symporter (HPACt2r)
   4-Hydroxyphenylacetate [extracellular space] + H+ [extracellular space] -> 4-Hydroxyphenylacetate [cytosol] + H+ [cytosol]

42. L-isoleucine transport via ABC system (ILEabc)
   ATP [cytosol] + H2O [cytosol] + L-Isoleucine [extracellular space] -> ADP [cytosol] + H+ [cytosol] + L-Isoleucine [cytosol] + Phosphate [cytosol]
   Genes: WP_056000239.1

43. Potassium ABC transporter (Kabc), EC 3.6.3.10, 3.6.3.12
   ATP [cytosol] + H2O [cytosol] + Potassium [extracellular space] -> ADP [cytosol] + H+ [cytosol] + Potassium [cytosol] + Phosphate [cytosol]
   Genes: WP_055997862.1 and WP_055997865.1

44. Lactose transport via ABC system (import) (LCTSabc)
   ATP [cytosol] + H2O [cytosol] + Lactose [extracellular space] -> ADP [cytosol] + H+ [cytosol] + Lactose [cytosol] + Phosphate [cytosol]
   Genes: WP_055998001.1 or (WP_055997998.1 and WP_055998001.1)

45. Laminoribiose transport via ABC-transporter (LMN2abc)
   ATP [cytosol] + H2O [cytosol] + Laminaribiose [extracellular space] -> ADP [cytosol] + H+ [cytosol] + Laminaribiose [cytosol] + Phosphate [cytosol]
   Genes: WP_235531648.1

46. L lysine transport out via proton antiport reversible (LYSt3r)
   H+ [extracellular space] + L-Lysine [cytosol] -> H+ [cytosol] + L-Lysine [extracellular space]
   Genes: WP_235531713.1

47. Maltotriose transport via ABC system (MALTTRabc), EC 3.6.3
   ATP [cytosol] + H2O [cytosol] + Maltotriose [extracellular space] -> ADP [cytosol] + H+ [cytosol] + Maltotriose [cytosol] + Phosphate [cytosol]
   Genes: WP_235531648.1

48. Maltose transport via ABC system (MALTabc), EC 3.6.3.19
   ATP [cytosol] + H2O [cytosol] + Maltose [extracellular space] -> ADP [cytosol] + H+ [cytosol] + Maltose [cytosol] + Phosphate [cytosol]
   Genes: WP_235531648.1 or (WP_055997998.1 and WP_055998001.1) or (WP_055996498.1 and WP_055996503.1 and WP_055998001.1)

49. Maltose transport via PEP:Pyr PTS (MALTpts)
   Maltose [extracellular space] + Phosphoenolpyruvate [cytosol] -> Maltose 6'-phosphate [cytosol] + Pyruvate [cytosol]
   Genes: WP_056000078.1 and WP_056000966.1

50. Mannotetraose transport via ABC transporter (MANTTRabc)
   ATP [cytosol] + H2O [cytosol] + Mannotetraose [extracellular space] -> ADP [cytosol] + H+ [cytosol] + Mannotetraose [cytosol] + Phosphate [cytosol]

51. D-mannose transport via PEP:Pyr PTS (MANpts)
   D-Mannose [extracellular space] + Phosphoenolpyruvate [cytosol] -> D-Mannose 6-phosphate [cytosol] + Pyruvate [cytosol]
   Genes: WP_055998796.1 or WP_056000078.1 or WP_056000233.1 or (WP_055998796.1 and WP_056000078.1 and WP_056000966.1)

52. Melibiose transport via ABC system (import) (MELIBabc)
   ATP [cytosol] + H2O [cytosol] + Melibiose [extracellular space] -> ADP [cytosol] + H+ [cytosol] + Melibiose [cytosol] + Phosphate [cytosol]
   Genes: WP_235531648.1

53. Magnesium transport in/out via permease (no H+) (MGt5)
   Magnesium [cytosol] <-> Magnesium [extracellular space]
   Genes: WP_055998757.1 or WP_056002711.1

54. Mannitol transport via PEP:Pyr PTS (MNLpts)
   D-Mannitol [extracellular space] + Phosphoenolpyruvate [cytosol] -> D-Mannitol 1-phosphate [cytosol] + Pyruvate [cytosol]
   Genes: WP_056000078.1 or (WP_056000078.1 and WP_056000966.1)

55. Manganese transport via ABC system (MNabc), EC 3.6.3.35
   ATP [cytosol] + H2O [cytosol] + Manganese [extracellular space] -> ADP [cytosol] + H+ [cytosol] + Manganese [cytosol] + Phosphate [cytosol]
   Genes: WP_056004565.1

56. Manganese transport in via proton symport (MNt2)
   H+ [extracellular space] + Manganese [extracellular space] -> H+ [cytosol] + Manganese [cytosol]
   Genes: WP_055996940.1

57. Molybdate transport via ABC system (MOBDabc), EC 3.6.3.29
   ATP [cytosol] + H2O [cytosol] + Molybdate [extracellular space] -> ADP [cytosol] + H+ [cytosol] + Molybdate [cytosol] + Phosphate [cytosol]
   Genes: WP_056003020.1

58. Phosphate transport via ABC system (PIabc), EC 3.6.3.27
   ATP [cytosol] + H2O [cytosol] + Phosphate [extracellular space] -> ADP [cytosol] + H+ [cytosol] + 2 Phosphate [cytosol]
   Genes: WP_056002936.1 or (WP_056002936.1 and WP_056002939.1 and WP_082449878.1)

59. Putrescine transport via ABC system (PTRCabc), EC 3.6.3.31
   ATP [cytosol] + H2O [cytosol] + Putrescine [extracellular space] -> ADP [cytosol] + H+ [cytosol] + Phosphate [cytosol] + Putrescine [cytosol]
   Genes: WP_055999073.1

60. Agmatine/putrescine antiporter (periplasm) (AGMPTRCtpp)
   Agmatine [periplasm] + Putrescine [cytosol] <-> Agmatine [cytosol] + Putrescine [periplasm]

61. SKMt2
   H+ [extracellular space] + Shikimate [extracellular space] -> H+ [cytosol] + Shikimate [cytosol]
   Genes: WP_082449715.1

62. Sulfate transport in via proton symport (SO4t2)
   H+ [extracellular space] + Sulfate [extracellular space] -> H+ [cytosol] + Sulfate [cytosol]
   Genes: WP_056000738.1

63. STFRNAt
   Staphyloferrin A [cytosol] -> Staphyloferrin A [extracellular space]
   Genes: WP_056003288.1

64. Sucrose transport via PEP:Pyr PTS (SUCpts)
   Phosphoenolpyruvate [cytosol] + Sucrose [extracellular space] -> Pyruvate [cytosol] + Sucrose 6-phosphate [cytosol]
   Genes: WP_056000078.1 or (WP_056000078.1 and WP_056000966.1)

65. Sulfur diffusion (St)
   Sulfur [extracellular space] <-> Sulfur [cytosol]
   Genes: none (spontaneous)

66. Thymidine transport in via proton symport (THMDt2)
   H+ [extracellular space] + Thymidine [extracellular space] -> H+ [cytosol] + Thymidine [cytosol]
   Genes: WP_055996599.1

67. Thiamine transport via ABC system (THMabc)
   ATP [cytosol] + H2O [cytosol] + Thiamin [extracellular space] -> ADP [cytosol] + H+ [cytosol] + Phosphate [cytosol] + Thiamin [cytosol]

68. Trehalose  transport via ABC system (TREabc)
   ATP [cytosol] + H2O [cytosol] + Trehalose [extracellular space] -> ADP [cytosol] + H+ [cytosol] + Phosphate [cytosol] + Trehalose [cytosol]
   Genes: WP_235531648.1

69. Trehalose transport via PEP:Pyr PTS (TREpts), EC 2.7.1.69
   Phosphoenolpyruvate [cytosol] + Trehalose [extracellular space] -> Pyruvate [cytosol] + Alpha,alpha'-Trehalose 6-phosphate [cytosol]
   Genes: WP_056000078.1 or (WP_056000078.1 and WP_056000966.1)

70. Tetradecanoate transport via proton symport (TTDCAt2pp)
   H+ [periplasm] + Tetradecanoate (n-C14:0) [periplasm] -> H+ [cytosol] + Tetradecanoate (n-C14:0) [cytosol]
   Genes: WP_082449811.1

71. Xylotriose ABC transport (XYL3abc)
   ATP [cytosol] + H2O [cytosol] + Xylotriose [extracellular space] -> ADP [cytosol] + H+ [cytosol] + Phosphate [cytosol] + Xylotriose [cytosol]

72. Oligo-xylan ABC transport (XYLANabc)
   ATP [cytosol] + H2O [cytosol] + Xylan (4 backbone units, 1 glcur side chain) [extracellular space] -> ADP [cytosol] + H+ [cytosol] + Phosphate [cytosol] + Xylan (4 backbone units, 1 glcur side chain) [cytosol]

73. Xylobiose ABC transport (XYLBabc)
   ATP [cytosol] + H2O [cytosol] + Xylobiose [extracellular space] -> ADP [cytosol] + H+ [cytosol] + Phosphate [cytosol] + Xylobiose [cytosol]

74. D-xylose transport in via proton symport (XYLt2)
   H+ [extracellular space] + D-Xylose [extracellular space] -> H+ [cytosol] + D-Xylose [cytosol]
   Genes: WP_200910869.1

75. D-ribose transport via ABC system (RIBabc), EC 3.6.3.17
   ATP [cytosol] + H2O [cytosol] + D-Ribose [extracellular space] -> ADP [cytosol] + H+ [cytosol] + Phosphate [cytosol] + D-Ribose [cytosol]
   Genes: WP_055995170.1 or WP_055999897.1 or WP_235531608.1 or (WP_055997998.1 and WP_055998001.1) or (WP_055996498.1 and WP_055996503.1 and WP_055998001.1)

76. D ribose transport out via ABC system (RIBabc1)
   ATP [cytosol] + H2O [cytosol] + D-Ribose [cytosol] -> ADP [cytosol] + H+ [cytosol] + Phosphate [cytosol] + D-Ribose [extracellular space]
   Genes: WP_235531608.1

Boundary reactions, extracellular space, both ways: L Arabinitol; 3-[(3aS,4S,5R,7aS)-5-hydroxy-7a-methyl-1-oxo-octahydro-1H-indene-4-carboxylate.

Boundary reactions, extracellular space, leaves the system: Pimelate; Folate.